Xenobiotic tolerance in an organism or community that the file does not name
Subsystem of SRR9220115.asm1 (Gibbons-Lab/2021_microbiome_course_data), a genome-scale metabolic model of an organism or community that the file does not name. It holds 11 reactions and 4 genes.
The model file names no subsystems; reactions are grouped by the subsystem or pathway that their identifiers have in BiGG, VMH, KEGG or MetaCyc, so a group may be only a fragment of its pathway.

- H+ + 2 Nicotinamide adenine dinucleotide phosphate - reduced + 2 4 6 Trinitrotoluene → 4 Hydroxylamino 2 6 dinitrotoluene + H2O + 2 Nicotinamide adenine dinucleotide phosphate in the cytosol. TNT nitroreductase 4 Hydroxylamino 2 6 dinitrotoluene, encoded by k141_243_45.
- 4 Hydroxylamino 2 6 dinitrotoluene + 2 4 6 trinitrotoluene Meisenheimer dihydride complex → N N bis 3 5 dinitrotolyl amine + H2O + Nitrite in the cytosol. 2 4 6 dinitrotoluene meisenheimer dihydrideTNT derived hydroxylamines condensation, spontaneous (no gene).
- N N bis 3 5 dinitrotolyl amine [cytosol] + H+ [periplasm] → N N bis 3 5 dinitrotolyl amine [extracellular space] + H+ [cytosol]. N N bis 3 5 dinitrotolyl  amine extrusion pump, encoded by k141_267_18 and k141_98_18.
- H+ + 2 Nicotinamide adenine dinucleotide - reduced + 2 4 6 Trinitrotoluene → 4 Hydroxylamino 2 6 dinitrotoluene + H2O + 2 Nicotinamide adenine dinucleotide in the cytosol. TNT nitroreductase 4 Hydroxylamino 2 6 dinitrotoluene, encoded by k141_243_45 or k141_37_4.
- H+ + 2 Nicotinamide adenine dinucleotide phosphate - reduced + 2 4 6 Trinitrotoluene → 2 Hydroxylamino 4 6 dinitrotoluene + H2O + 2 Nicotinamide adenine dinucleotide phosphate in the cytosol. TNT nitroreductase 2 Hydroxylamino 4 6 dinitrotoluene, encoded by k141_243_45.
- 2 Hydroxylamino 4 6 dinitrotoluene + 2 4 6 trinitrotoluene Meisenheimer dihydride complex → N 2 methyl 3 5 dinitrophenyl 4 methyl 3 5 dinitroaniline + H2O + Nitrite in the cytosol. 2 4 6 dinitrotoluene meisenheimer dihydrideTNT derived hydroxylamines condensation, spontaneous (no gene).
- N 2 methyl 3 5 dinitrophenyl 4 methyl 3 5 dinitroaniline [cytosol] + H+ [periplasm] → N 2 methyl 3 5 dinitrophenyl 4 methyl 3 5 dinitroaniline [extracellular space] + H+ [cytosol]. N  2 methyl 3 5 dinitrophenyl  4 methyl 3 5 dinitroaniline extrusion pump, encoded by k141_267_18 and k141_98_18.
- H+ + 2 Nicotinamide adenine dinucleotide - reduced + 2 4 6 Trinitrotoluene → 2 Hydroxylamino 4 6 dinitrotoluene + H2O + 2 Nicotinamide adenine dinucleotide in the cytosol. TNT nitroreductase 2 Hydroxylamino 4 6 dinitrotoluene, encoded by k141_243_45.
- H+ + Nicotinamide adenine dinucleotide phosphate - reduced + 2 2 4 6 Trinitrotoluene → Nicotinamide adenine dinucleotide phosphate + 2 2 4 6 Trinitrotoluene Meisenheimer monohydride complex in the cytosol. TNT nitroreductase Meisenheimer monohydride complex forming, encoded by k141_243_45.
- H+ + Nicotinamide adenine dinucleotide phosphate - reduced + 2 2 4 6 Trinitrotoluene Meisenheimer monohydride complex → Nicotinamide adenine dinucleotide phosphate + 2 2 4 6 trinitrotoluene Meisenheimer dihydride complex in the cytosol. TNT nitroreductase Meisenheimer dihydride complex forming, encoded by k141_243_45.
- H+ [periplasm] + 2 4 6 Trinitrotoluene [cytosol] → H+ [cytosol] + 2 4 6 Trinitrotoluene [extracellular space]. 2 4 6 trinitrotoluene extrusion pump, encoded by k141_267_18 and k141_98_18.

Genes: k141_267_18, k141_98_18, k141_243_45, k141_37_4